One subsystem of KBase model GCF_001594265.1, a genome-scale metabolic model of Aggregatibacter actinomycetemcomitans: 18 reactions and 13 genes.
The model file names no subsystems; reactions are grouped by the subsystem or pathway that their identifiers have in BiGG, VMH, KEGG or MetaCyc, so a group may be only a fragment of its pathway.

1. phosphoenolpyruvate:D-arabinose-5-phosphate C-(1-carboxyvinyl)transferase (phosphate-hydrolysing, 2-carboxy-2-oxoethyl-forming), EC 2.5.1.55, 4.1.2.16
   H2O + Phosphoenolpyruvate + D-Arabinose5-phosphate → Phosphate + 3-Deoxy-D-manno-octulosonate8-phosphate  (cytosol)
   Genes: ACT75_RS10365
   KEGG R03254

2. 3-Deoxy-D-manno-octulosonate-8-phosphate 8-phosphohydrolase, EC 3.1.3.45
   H2O + 3-Deoxy-D-manno-octulosonate8-phosphate → Phosphate + KDO  (cytosol)
   Genes: ACT75_RS11485
   KEGG R03350

3. CTP:3-deoxy-D-manno-octulosonate cytidylyltransferase, EC 2.7.7.38
   CTP + KDO → PPi + H+ + CMP-KDO  (cytosol)
   Genes: ACT75_RS01305
   KEGG R03351

4. CMP-3-deoxy-D-manno-oct-2-ulosonate:(KDO)-lipid IVA 3-deoxy-D-manno-oct-2-ulosonate transferase, EC 2.4.99.13
   CMP-KDO + KDO-lipid IV(A) → CMP + H+ + kdo2-lipid iva  (cytosol)
   KEGG R06285

5. Endotoxin Synthesis (lauroyl transferase), EC 2.3.1.-, 2.3.1.241
   kdo2-lipid iva + Dodecanoyl-ACP → Lauroyl-KDO2-lipid IV(A) + ACP  (cytosol)
   Genes: ACT75_RS00590 and ACT75_RS11175
   KEGG R05146

6. Endotoxin Synthesis (myristoyl transferase), EC 2.3.1.-
   Lauroyl-KDO2-lipid IV(A) + Myristoyl-ACP → kdo2-lipid a + ACP  (cytosol)
   KEGG R05075

7. CMP-3-deoxy-D-manno-oct-2-ulosonate:lipid IVA 3-deoxy-D-manno-oct-2-ulosonate transferase, EC 2.4.99.12
   CMP-KDO + Lipid IV(A) → CMP + H+ + KDO-lipid IV(A)  (cytosol)
   KEGG R04658

8. (R)-3-Hydroxytetradecanoly-[acyl-carrier-protein]:UDP-N-acetyl-glucosamine 3-O-(3-hydroxytetradecanoyl)transferase, EC 2.3.1.129
   UDP-N-acetylglucosamine + H+ + HMA → UDP-3-O-(beta-hydroxymyristoyl)-N-acetylglucosamine + ACP  (cytosol)
   Genes: ACT75_RS04685
   KEGG R04567

9. UDP-3-O-[(3R)-3-hydroxymyristoyl]-N-acetylglucosamine amidohydrolase, EC 3.5.1.108
   H2O + UDP-3-O-(beta-hydroxymyristoyl)-N-acetylglucosamine ⇌ Acetate + UDP-3-O-(beta-hydroxymyristoyl)-D-glucosamine  (cytosol)
   Genes: ACT75_RS08065
   KEGG R04587

10. (3R)-3-hydroxymyristoyl-[acyl-carrier protein]:UDP-3-O-[(3R)-3-hydroxymyristoyl]-alpha-D-glucosamine N-acetyltransferase, EC 2.3.1.191
   UDP-3-O-(beta-hydroxymyristoyl)-D-glucosamine + HMA → UDP-2,3-bis(3-hydroxytetradecanoyl)glucosamine + ACP  (cytosol)
   Genes: ACT75_RS04695
   KEGG R04550

11. UDP-2,3-bis(3-hydroxytetradecanoyl)glucosamine:2,3-bis-(3-hydroxytetradecanoyl)-alpha-D-glucosaminyl-1-phosphate 2,3-bis(3-hydroxytetradecanoyl)-glucosaminyltransferase, EC 2.4.1.182
   UDP-2,3-bis(3-hydroxytetradecanoyl)glucosamine + Lipid X ⇌ UDP + Lipid A disaccharide  (cytosol)
   Genes: ACT75_RS04680
   KEGG R04606

12. ATP:2,3,2',3'-tetrakis(3-hydroxytetradecanoyl)-D-glucosaminyl-beta-D-1,6-glucosaminyl-alpha-phosphate 4-O'-phosphotransferase, EC 2.7.1.130
   ATP + Lipid A disaccharide ⇌ ADP + H+ + Lipid IV(A)  (cytosol)
   Genes: ACT75_RS01295
   KEGG R04657

13. UDP-2,3-bis[(3R)-3-hydroxymyristoyl]-alpha-D-glucosamine 2,3-bis[(3R)-3-hydroxymyristoyl]-beta-D-glucosaminyl 1-phosphate phosphohydrolase, EC 3.6.1.54
   H2O + UDP-2,3-bis(3-hydroxytetradecanoyl)glucosamine → 2 H+ + UMP + Lipid X  (cytosol)
   Genes: ACT75_RS02980
   KEGG R04549

14. D-glycero-beta-D-manno-heptose-7-phosphate aldose-ketose-isomerase, EC 5.3.1.28
   Sedoheptulose7-phosphate → D-Glycero-D-manno-heptose7-phosphate  (cytosol)
   KEGG R09768

15. ATP:D-glycero-beta-D-manno-heptose 7-phosphate 1-phosphotransferase, EC 2.7.1.167
   ATP + D-Glycero-D-manno-heptose7-phosphate → ADP + H+ + D-Glycero-D-manno-heptose1-7-bisphosphate  (cytosol)
   KEGG R05646

16. D-glycero-beta-D-manno-heptose 1,7-bisphosphate 7-phosphohydrolase, EC 3.1.3.82
   H2O + D-Glycero-D-manno-heptose1-7-bisphosphate → Phosphate + D-Glycero-D-manno-heptose1-phosphate  (cytosol)
   Genes: ACT75_RS08575
   KEGG R05647

17. ATP:D-glycero-beta-D-manno-heptose 1-phosphate adenylyltransferase, EC 2.7.7.70
   ATP + D-Glycero-D-manno-heptose1-phosphate → PPi + ADP-D-glycero-D-manno-heptose  (cytosol)
   KEGG R05644

18. ADP-D-glycero-D-manno-heptose 6-epimerase, EC 5.1.3.20
   ADP-D-glycero-D-manno-heptose ⇌ ADP-L-glycero-D-manno-heptose  (cytosol)
   Genes: ACT75_RS06480
   KEGG R05176

Genes: ACT75_RS01295, ACT75_RS10365, ACT75_RS11485, ACT75_RS08575, ACT75_RS04680, ACT75_RS04695, ACT75_RS08065, ACT75_RS01305, ACT75_RS00590, ACT75_RS11175, ACT75_RS04685, ACT75_RS02980, ACT75_RS06480

Subsystem: Lipopolysaccharide biosynthesis